AGORA2 Pseudomonas fluorescens SS101: Aminosugar metabolism
Organism: Pseudomonas fluorescens SS101
9 reactions and 8 genes.
Reactions are grouped by the subsystem they have in other AGORA2 strains.

reaction | equation | compartment | EC | gene rule | PMID
ACGAM2E: N-Acetylglucosamine 2-Epimerase | N-acetyl-D-glucosamine <=> N-acetyl-D-mannosamine | cytoplasm | 5.1.3.8 | PFLSS101_RS06135 | -
UAG2EMA: UDP-N-acetyl-D-glucosamine 2-epimerase (Hydrolysis) | Water + UDP-N-acetyl-alpha-D-glucosamine(2-) <=> N-acetyl-D-mannosamine + proton + UDP | cytoplasm | 3.2.1.183, 5.1.3.14, 5.1.3.7 | PFLSS101_RS18300 | -
AGDC: N-Acetylglucosamine-6-Phosphate Deacetylase | N-acetyl-D-glucosamine 6-phosphate(2-) + Water => Acetate + D-Glucosamine 6-phosphate | cytoplasm | 3.5.1.25 | PFLSS101_RS05235 | -
G6PDA: Glucosamine-6-Phosphate Deaminase | D-Glucosamine 6-phosphate + Water => D-Fructose 6-phosphate + Ammonium | cytoplasm | 3.5.99.6 | PFLSS101_RS05230 | -
GF6PTA: Glutamine-Fructose-6-Phosphate Transaminase | D-Fructose 6-phosphate + L-glutamine => D-Glucosamine 6-phosphate + L-glutamate | cytoplasm | 2.6.1.16 | 1038924.3.5288.peg | -
UAGDP: UDP-N-Acetylglucosamine Diphosphorylase | N-Acetyl-D-glucosamine 1-phosphate + proton + UTP => Diphosphate + UDP-N-acetyl-alpha-D-glucosamine(2-) | cytoplasm | 2.7.7.23 | 1038924.3.5290_5_4.peg | -
UAG2E: UDP-N-acetylglucosamine 2-epimerase | UDP-N-acetyl-alpha-D-glucosamine(2-) <=> UDP-N-acetyl-D-mannosamine | cytoplasm | 5.1.3.14 | PFLSS101_RS18300 | -
UAGAAT: UDP-N-acetylglucosamine acyltransferase | (R)-3-Hydroxytetradecanoyl-[acyl-carrier protein] + UDP-N-acetyl-alpha-D-glucosamine(2-) <=> acyl carrier protein + UDP-3-O-(3-hydroxytetradecanoyl)-N-acetylglucosamine | cytoplasm | 2.3.1.129 | PFLSS101_RS20070 | -
UAGCVT_r: UDP-N-acetylglucosamine 1-carboxyvinyltransferase (EC 2.5.1.7) | Phosphoenolpyruvate + UDP-N-acetyl-alpha-D-glucosamine(2-) <=> hydrogenphosphate + UDP-N-acetyl-3-O-(1-carboxyvinyl)-D-glucosamine | cytoplasm | 2.5.1.7 | PFLSS101_RS21850 | -